# Thiamine metabolism - Sphingomonas sp. AAP5
KEGG pathway saap00730
Organism: Sphingomonas sp. AAP5 (Prokaryotes > Bacteria > Alphaproteobacteria > Sphingomonas)
Genes are placed on KEGG's reference pathway by orthology. The organism may not use every step.
Class: Metabolism > Metabolism of cofactors and vitamins

## Thiamine biosynthesis, prokaryotes, AIR (+ DXP/tyrosine) => TMP/TPP (module M00127, partly present)
Step 1: Sulfur-carrier protein => Adenylyl-[sulfur-carrier protein]. Reaction R07459. No gene is listed for this step.
Step 2: Adenylyl-[sulfur-carrier protein] => Thiocarboxy-[sulfur-carrier protein]. Reaction R07461. No gene is listed for this step.
Step 3: New starting compound: L-Tyrosine => Iminoglycine. Reaction R10246. No gene is listed for this step.
Step 4: 1-Deoxy-D-xylulose 5-phosphate + Iminoglycine + Thiocarboxy-[sulfur-carrier protein] => 2-[(2R,5Z)-2-Carboxy-4-methylthiazol-5(2H)-ylidene]ethyl phosphate. 1-Deoxy-D-xylulose 5-phosphate + Iminoglycine + Thiocarboxy-[sulfur-carrier protein] <=> 2-[(2R,5Z)-2-Carboxy-4-methylthiazol-5(2H)-ylidene]ethyl phosphate + Sulfur-carrier protein + 2 H2O (R10247, EC 2.8.1.10). Catalysed by thiazole synthase: thiS (E2E30_07585).
Step 5: 2-[(2R,5Z)-2-Carboxy-4-methylthiazol-5(2H)-ylidene]ethyl phosphate => 2-(2-Carboxy-4-methylthiazol-5-yl)ethyl phosphate. Reaction R09977. No gene is listed for this step.
Step 6: New starting compound: Aminoimidazole ribotide => 4-Amino-2-methyl-5-(phosphooxymethyl)pyrimidine. Aminoimidazole ribotide + S-Adenosyl-L-methionine <=> 4-Amino-2-methyl-5-(phosphooxymethyl)pyrimidine + 5'-Deoxyadenosine + L-Methionine + Formate + CO (R03472, EC 4.1.99.17). Catalysed by phosphomethylpyrimidine synthase: thiC (E2E30_15505).
Step 7: 4-Amino-2-methyl-5-(phosphooxymethyl)pyrimidine => 4-Amino-5-hydroxymethyl-2-methylpyrimidine diphosphate. ATP + 4-Amino-2-methyl-5-(phosphooxymethyl)pyrimidine <=> ADP + 4-Amino-5-hydroxymethyl-2-methylpyrimidine diphosphate (R04509, EC 2.7.4.7). Catalysed by hydroxymethylpyrimidine/phosphomethylpyrimidine kinase: thiD (E2E30_17495).
Step 8: 4-Amino-5-hydroxymethyl-2-methylpyrimidine diphosphate + 2-(2-Carboxy-4-methylthiazol-5-yl)ethyl phosphate => Thiamin monophosphate. 4-Amino-5-hydroxymethyl-2-methylpyrimidine diphosphate + 2-(2-Carboxy-4-methylthiazol-5-yl)ethyl phosphate <=> Thiamin monophosphate + Diphosphate + CO2 (R10712, EC 2.5.1.3). Catalysed by thiamine-phosphate pyrophosphorylase: E2E30_09915.
Step 9: Thiamin monophosphate => Thiamin diphosphate. ATP + Thiamin monophosphate <=> ADP + Thiamin diphosphate (R00617, EC 2.7.4.16). Catalysed by thiamine-monophosphate kinase: thiL (E2E30_13490).

## Thiamine salvage pathway, HMP/HET => TMP (module M00899, partly present)
Step 1: 5-(2-Hydroxyethyl)-4-methylthiazole => 4-Methyl-5-(2-phosphooxyethyl)thiazole. Reaction R04448. No gene is listed for this step.
Step 2: New starting compound: 4-Amino-5-hydroxymethyl-2-methylpyrimidine => 4-Amino-2-methyl-5-(phosphooxymethyl)pyrimidine. ATP + 4-Amino-5-hydroxymethyl-2-methylpyrimidine <=> ADP + 4-Amino-2-methyl-5-(phosphooxymethyl)pyrimidine (R03471, EC 2.7.1.49). Catalysed by hydroxymethylpyrimidine/phosphomethylpyrimidine kinase: thiD.
Step 3: 4-Amino-2-methyl-5-(phosphooxymethyl)pyrimidine => 4-Amino-5-hydroxymethyl-2-methylpyrimidine diphosphate. Reaction R04509 (thiD), as in step 7 of module M00127.
Step 4: 4-Amino-5-hydroxymethyl-2-methylpyrimidine diphosphate + 4-Methyl-5-(2-phosphooxyethyl)thiazole => Thiamin monophosphate. 4-Amino-5-hydroxymethyl-2-methylpyrimidine diphosphate + 4-Methyl-5-(2-phosphooxyethyl)thiazole <=> Diphosphate + Thiamin monophosphate (R03223, EC 2.5.1.3). Catalysed by thiamine-phosphate pyrophosphorylase: E2E30_09915.

## Further reactions
* Thiamin monophosphate => Thiamine. Thiamin monophosphate + H2O <=> Thiamine + Orthophosphate (R02135, EC 3.1.3.100). Catalysed by ribosome biogenesis GTPase / thiamine phosphate phosphatase: rsgA (E2E30_10200).
* Thiamin diphosphate => Thiamin monophosphate. Thiamin diphosphate + H2O <=> Thiamin monophosphate + Orthophosphate (R00615, EC 3.6.1.-). Catalysed by ribosome biogenesis GTPase / thiamine phosphate phosphatase: rsgA.
* Thiamin diphosphate => Thiamin triphosphate. Thiamin diphosphate + ADP <=> Thiamin triphosphate + AMP (R11319, EC 2.7.4.3). Catalysed by adenylate kinase: E2E30_10565.
* Thiamine => 4-Amino-5-hydroxymethyl-2-methylpyrimidine + 5-(2-Hydroxyethyl)-4-methylthiazole. Thiamine + H2O <=> 4-Amino-5-hydroxymethyl-2-methylpyrimidine + 5-(2-Hydroxyethyl)-4-methylthiazole + H+ (R02133, EC 3.5.99.2). Catalysed by thiaminase (transcriptional activator TenA): E2E30_04960.
* 4-Amino-5-aminomethyl-2-methylpyrimidine => 4-Amino-5-hydroxymethyl-2-methylpyrimidine. 4-Amino-5-aminomethyl-2-methylpyrimidine + H2O <=> 4-Amino-5-hydroxymethyl-2-methylpyrimidine + Ammonia (R09993, EC 3.5.99.2). Catalysed by thiaminase (transcriptional activator TenA): E2E30_04960.
* D-Glyceraldehyde 3-phosphate + Pyruvate => 1-Deoxy-D-xylulose 5-phosphate. Pyruvate + D-Glyceraldehyde 3-phosphate <=> 1-Deoxy-D-xylulose 5-phosphate + CO2 (R05636, EC 2.2.1.7). Catalysed by 1-deoxy-D-xylulose-5-phosphate synthase: E2E30_01650.
* [Enzyme]-cysteine + L-Cysteine => [Enzyme]-S-sulfanylcysteine. [Enzyme]-cysteine + L-Cysteine <=> [Enzyme]-S-sulfanylcysteine + L-Alanine (R07460, EC 2.8.1.7). Catalysed by cysteine desulfurase: E2E30_01940, E2E30_01945.
